Pathway: Biosynthesis of secondary metabolites - Cucumis sativus (cucumber) (part 4 of 5)
KEGG pathway csv01110
Organism: Cucumis sativus (cucumber) (Eukaryotes > Plants > Eudicots > Cucumber family)
Projected from a reference pathway through KEGG orthologs, so not all of it need apply to this organism.

## Further reactions
* cis-Zeatin <=> O-beta-D-Glucopyranosyl-cis-zeatin. UDP-glucose + cis-Zeatin <=> UDP + O-beta-D-Glucopyranosyl-cis-zeatin (R07260, EC 2.4.1.215). Catalysed by cis-zeatin O-glucosyltransferase: 101209480, 101210219, 101210715.
* Dimethylallyl diphosphate <=> N6-(delta2-Isopentenyl)-adenosine 5'-monophosphate. Dimethylallyl diphosphate + AMP <=> Diphosphate + N6-(delta2-Isopentenyl)-adenosine 5'-monophosphate (R04038, EC 2.5.1.27). Catalysed by adenylate dimethylallyltransferase (cytokinin synthase): 101204427, 101209073, 101212201, 101215150, 101217223, 101217256.
* N6-(delta2-Isopentenyl)-adenosine 5'-monophosphate <=> trans-Zeatin riboside monophosphate. N6-(delta2-Isopentenyl)-adenosine 5'-monophosphate + [Reduced NADPH---hemoprotein reductase] + Oxygen <=> trans-Zeatin riboside monophosphate + [Oxidized NADPH---hemoprotein reductase] + H2O (R08055). Catalysed by cytokinin trans-hydroxylase: 101213604, 101215037.
* Dihydrozeatin <=> Dihydrozeatin-O-glucoside. Dihydrozeatin + UDP-glucose <=> Dihydrozeatin-O-glucoside + UDP (R08076, EC 2.4.1.-). Catalysed by UDP-glucosyltransferase 73C: 101210830, 101214194, 101218679, 101218917.
* N6-(Delta2-Isopentenyl)-adenine <=> Adenine. N6-(Delta2-Isopentenyl)-adenine + H2O + Acceptor <=> Adenine + 3-Methyl-2-butenal + Reduced acceptor (R05708, EC 1.5.99.12). Catalysed by cytokinin dehydrogenase: 101205347, 101207014, 101212272, 101217722, 101217899, 101222481, 101222887, 105434535.
* Dimethylallyl diphosphate <=> Isopentenyladenosine-5'-triphosphate. Dimethylallyl diphosphate + ATP <=> Isopentenyladenosine-5'-triphosphate + Diphosphate (R08051, EC 2.5.1.112). Catalysed by adenylate dimethylallyltransferase (cytokinin synthase): 101204427, 101209073, 101212201, 101215150, 101217223, 101217256.
* Isopentenyladenosine-5'-triphosphate <=> trans-Zeatin riboside triphosphate. Isopentenyladenosine-5'-triphosphate + [Reduced NADPH---hemoprotein reductase] + Oxygen <=> trans-Zeatin riboside triphosphate + [Oxidized NADPH---hemoprotein reductase] + H2O (R08053). Catalysed by cytokinin trans-hydroxylase: 101213604, 101215037.
* Dimethylallyl diphosphate <=> 1-Hydroxy-2-methyl-2-butenyl 4-diphosphate. Dimethylallyl diphosphate + 2 Oxidized ferredoxin + H2O <=> 1-Hydroxy-2-methyl-2-butenyl 4-diphosphate + 2 Reduced ferredoxin + 2 H+ (R08210, EC 1.17.7.4). Catalysed by 4-hydroxy-3-methylbut-2-en-1-yl diphosphate reductase: 101205824, 101212295.
* Menaquinone <=> Menaquinol. Menaquinone + H+ + NADH <=> Menaquinol + NAD+ (R02964, EC 1.6.5.2). Catalysed by NAD(P)H dehydrogenase (quinone): 101209481, 101211672, 101211762, 101214126, 101216659.
* Phylloquinol <=> Phylloquinone. Phylloquinone + NADH + H+ <=> Phylloquinol + NAD+ (R03816, EC 1.6.5.2). Catalysed by NAD(P)H dehydrogenase (quinone): 101209481, 101211672, 101211762, 101214126, 101216659.
* L-Glutamate <=> 2-Oxoglutarate. 2 L-Glutamate + NAD+ <=> L-Glutamine + 2-Oxoglutarate + NADH + H+ (R00093, EC 1.4.1.14). Catalysed by glutamate synthase (NADH): 101213224.
* 2-Oxoglutarate <=> Succinyl-CoA. 2-Oxoglutarate + CoA + NAD+ <=> Succinyl-CoA + CO2 + NADH + H+ (R08549, EC 1.2.1.105). Catalysed by 2-oxoglutarate dehydrogenase E1 component: 101208883, 101222022; dihydrolipoyl dehydrogenase: 101207718, 101209306, 101222823; 2-oxoglutarate dehydrogenase E2 component (dihydrolipoamide succinyltransferase): 101204042.
* L-Glutamate <=> L-Glutamyl 5-phosphate. ATP + L-Glutamate <=> ADP + L-Glutamyl 5-phosphate (R00239, EC 2.7.2.11). Catalysed by delta-1-pyrroline-5-carboxylate synthetase: 101210588, 101222070.
* L-Glutamate <=> N-Acetyl-L-glutamate. Acetyl-CoA + L-Glutamate <=> CoA + N-Acetyl-L-glutamate (R00259, EC 2.3.1.1). Catalysed by glutamate N-acetyltransferase / amino-acid N-acetyltransferase: 101222699; amino-acid N-acetyltransferase: 101223180.
* N-Acetyl-L-glutamate <=> N-Acetyl-L-glutamate 5-phosphate. ATP + N-Acetyl-L-glutamate <=> ADP + N-Acetyl-L-glutamate 5-phosphate (R02649, EC 2.7.2.8). Catalysed by acetylglutamate kinase: 101203871.
* Uroporphyrinogen I <=> Coproporphyrinogen I. Uroporphyrinogen I <=> Coproporphyrinogen I + 4 CO2 (R04972, EC 4.1.1.37). Catalysed by uroporphyrinogen decarboxylase: 101212208, 101212245.
* Coproporphyrinogen III <=> Coproporphyrin III. Coproporphyrinogen III + 3 Oxygen <=> Coproporphyrin III + 3 Hydrogen peroxide (R04178, EC 1.3.3.15). Catalysed by protoporphyrinogen/coproporphyrinogen III oxidase: 101213181, 101214667.
* Protoporphyrin <=> Magnesium protoporphyrin. ATP + Protoporphyrin + Magnesium cation + H2O <=> ADP + Orthophosphate + Magnesium protoporphyrin + 2 H+ (R03877, EC 6.6.1.1). Catalysed by magnesium chelatase subunit H: 101213619; magnesium chelatase subunit D: 101208461; magnesium chelatase subunit I: 101217637.
* Magnesium protoporphyrin <=> Magnesium protoporphyrin monomethyl ester. S-Adenosyl-L-methionine + Magnesium protoporphyrin <=> S-Adenosyl-L-homocysteine + Magnesium protoporphyrin monomethyl ester (R04237, EC 2.1.1.11). Catalysed by magnesium-protoporphyrin O-methyltransferase: 101206600.
* Magnesium protoporphyrin monomethyl ester <=> 13(1)-Hydroxy-magnesium-protoporphyrin IX 13-monomethyl ester. Magnesium protoporphyrin monomethyl ester + NADPH + H+ + Oxygen <=> 13(1)-Hydroxy-magnesium-protoporphyrin IX 13-monomethyl ester + NADP+ + H2O (R06265, EC 1.14.13.81). Catalysed by magnesium-protoporphyrin IX monomethyl ester (oxidative) cyclase: 101219179.
* 13(1)-Hydroxy-magnesium-protoporphyrin IX 13-monomethyl ester <=> 13(1)-Oxo-magnesium-protoporphyrin IX 13-monomethyl ester. 13(1)-Hydroxy-magnesium-protoporphyrin IX 13-monomethyl ester + NADPH + H+ + Oxygen <=> 13(1)-Oxo-magnesium-protoporphyrin IX 13-monomethyl ester + NADP+ + 2 H2O (R06266, EC 1.14.13.81). Catalysed by magnesium-protoporphyrin IX monomethyl ester (oxidative) cyclase: 101219179.
* 13(1)-Oxo-magnesium-protoporphyrin IX 13-monomethyl ester <=> Divinylprotochlorophyllide. 13(1)-Oxo-magnesium-protoporphyrin IX 13-monomethyl ester + NADPH + H+ + Oxygen <=> Divinylprotochlorophyllide + NADP+ + 2 H2O (R06267, EC 1.14.13.81). Catalysed by magnesium-protoporphyrin IX monomethyl ester (oxidative) cyclase: 101219179.
* Heme <=> Heme O. Heme + H2O + trans,trans-Farnesyl diphosphate <=> Heme O + Diphosphate (R07411, EC 2.5.1.141). Catalysed by heme o synthase: 101222607.
* Heme O <=> Heme A. Heme O + H2O + 2 Acceptor <=> Heme A + 2 Reduced acceptor (R07412, EC 1.17.99.9). Catalysed by heme a synthase: 101209023.
* Heme <=> Biliverdin. Heme + 6 Reduced ferredoxin + 3 Oxygen + 6 H+ <=> Biliverdin + Fe2+ + CO + 6 Oxidized ferredoxin + 3 H2O (R11579, EC 1.14.15.20). Catalysed by heme oxygenase (biliverdin-producing, ferredoxin): 101214191.
* 3-Phospho-D-glycerate <=> 3-Phospho-D-glyceroyl phosphate. ATP + 3-Phospho-D-glycerate <=> ADP + 3-Phospho-D-glyceroyl phosphate (R01512, EC 2.7.2.3). Catalysed by phosphoglycerate kinase: 101215513, 101215670, 101219631.
* 3-Phospho-D-glycerate <=> 3-Phosphonooxypyruvate. 3-Phospho-D-glycerate + NAD+ <=> 3-Phosphonooxypyruvate + NADH + H+ (R01513, EC 1.1.1.95). Catalysed by D-3-phosphoglycerate dehydrogenase / 2-oxoglutarate reductase: 101219910, 101221689, 116405524.
* L-Serine <=> Pyruvate. L-Serine <=> Pyruvate + Ammonia (R00220, EC 4.3.1.19). Catalysed by threonine dehydratase: 101205445, 101205446, 101205680, 101205909.
* L-Serine <=> O-Phospho-L-serine. O-Phospho-L-serine + H2O <=> L-Serine + Orthophosphate (R00582, EC 3.1.3.3). Catalysed by phosphoserine phosphatase: 101208305.
* O-Phospho-L-serine <=> 3-Phosphonooxypyruvate. O-Phospho-L-serine + 2-Oxoglutarate <=> 3-Phosphonooxypyruvate + L-Glutamate (R04173, EC 2.6.1.52). Catalysed by phosphoserine aminotransferase: 101202934.
* L-Cystathionine <=> L-Homocysteine. L-Cystathionine + H2O <=> L-Homocysteine + Ammonia + Pyruvate (R01286, EC 4.4.1.13). Catalysed by cysteine-S-conjugate beta-lyase: 101216175.
* 2-(2'-Methylthio)ethylmalic acid <=> 3-(2'-Methylthio)ethylmalic acid (R08620, EC 4.2.1.170). Catalysed by 3-isopropylmalate/(R)-2-methylmalate dehydratase large subunit: 101212173.
* 2-Oxo-5-methylthiopentanoic acid <=> Homomethionine. 2-Oxo-5-methylthiopentanoic acid + L-Amino acid <=> Homomethionine + 2-Oxo acid (R08622, EC 2.6.1.-). Catalysed by branched-chain amino acid aminotransferase: 101214004, 101217437.
* L-Homocysteine <=> L-Methionine. 5-Methyltetrahydropteroyltri-L-glutamate + L-Homocysteine <=> Tetrahydropteroyltri-L-glutamate + L-Methionine (R04405, EC 2.1.1.14). Catalysed by 5-methyltetrahydropteroyltriglutamate--homocysteine methyltransferase: 101203129, 101218702, 101222636.
* L-Homocysteine <=> L-Methionine. S-Methyl-L-methionine + L-Homocysteine <=> 2 L-Methionine (R11063, EC 2.1.1.10). Catalysed by homocysteine S-methyltransferase: 101218830, 101221323, 101222725.
* 2-Phospho-D-glycerate <=> Phosphoenolpyruvate. 2-Phospho-D-glycerate <=> Phosphoenolpyruvate + H2O (R00658, EC 4.2.1.11). Catalysed by enolase 1/2/3: 101208322, 101209516, 101211681.
* 2-Phospho-D-glycerate <=> 3-Phospho-D-glycerate (R01518, EC 5.4.2.11, 5.4.2.12). Catalysed by 2,3-bisphosphoglycerate-dependent phosphoglycerate mutase: 101211372, 101211596; 2,3-bisphosphoglycerate-independent phosphoglycerate mutase: 101217925; 2,3-bisphosphoglycerate-dependent phosphoglycerate mutase: 101209304.
* Ammonia <=> L-Glutamine. L-Glutamine + H2O <=> L-Glutamate + Ammonia (R00256, EC 6.3.5.5). Catalysed by carbamoyl-phosphate synthase large subunit: 101218056; carbamoyl-phosphate synthase small subunit: 101222857.
* L-Proline <=> (S)-1-Pyrroline-5-carboxylate. L-Proline + NAD+ <=> (S)-1-Pyrroline-5-carboxylate + NADH + H+ (R01248, EC 1.5.1.2). Catalysed by pyrroline-5-carboxylate reductase: 101203976.
* L-Proline <=> (S)-1-Pyrroline-5-carboxylate. L-Proline + NADP+ <=> (S)-1-Pyrroline-5-carboxylate + NADPH + H+ (R01251, EC 1.5.1.2). Catalysed by pyrroline-5-carboxylate reductase: 101203976.
* L-Proline <=> (S)-1-Pyrroline-5-carboxylate. L-Proline + Quinone <=> (S)-1-Pyrroline-5-carboxylate + Hydroquinone (R01253, EC 1.5.5.2). Catalysed by proline dehydrogenase: 101219166.
* ATP + Glycerol <=> ADP + sn-Glycerol 3-phosphate (R00847, EC 2.7.1.30). Catalysed by glycerol kinase: 101210335.
* Links sn-Glycerol 3-phosphate and Glycerol. sn-Glycerol 3-phosphate + H2O <=> Glycerol + Orthophosphate (R00841, EC 3.1.3.21). Catalysed by (DL)-glycerol-3-phosphatase: 101219736.
* ADP <=> ATP. ATP + H2O <=> ADP + Orthophosphate (R00086, EC 3.6.1.15, 3.6.1.5). Catalysed by apyrase: 101203551; nucleoside-triphosphatase: 101203894; apyrase: 101220305.
* Links 1-Acylglycerol and Glycerol. 1-Acylglycerol + H2O <=> Glycerol + Fatty acid (R01351, EC 3.1.1.23). Catalysed by acylglycerol lipase: 101206306, 101210503.
* Links D-Glyceraldehyde and D-Glycerate. D-Glyceraldehyde + NAD+ + H2O <=> D-Glycerate + NADH + H+ (R01752, EC 1.2.1.3). Catalysed by aldehyde dehydrogenase (NAD+): 101202756, 101205263, 101209430, 101209796, 101219329, 101219569, 101221321; aldehyde dehydrogenase family 7 member A1: 101205436.
* Links Triacylglycerol and 1,2-Diacyl-sn-glycerol. Triacylglycerol + H2O <=> 1,2-Diacyl-sn-glycerol + Fatty acid (R02250, EC 3.1.1.3). Catalysed by TAG lipase / steryl ester hydrolase / phospholipase A2 / LPA acyltransferase: 101220288.
* 1,2-Diacyl-sn-glycerol <=> Phosphatidate. Phosphatidate + H2O <=> 1,2-Diacyl-sn-glycerol + Orthophosphate (R02239, EC 3.1.3.4). Catalysed by phosphatidate phosphatase LPIN: 101209025, 101210022, 101221733; diacylglycerol diphosphate phosphatase / phosphatidate phosphatase: 101213816, 101215334, 101216053.
* Phosphatidylserine <=> Phosphatidylethanolamine. Phosphatidylserine <=> Phosphatidylethanolamine + CO2 (R02055, EC 4.1.1.65). Catalysed by phosphatidylserine decarboxylase: 101203358, 101221364.
* Phosphatidylethanolamine <=> Phosphatidate. Phosphatidylethanolamine + H2O <=> Ethanolamine + Phosphatidate (R02051, EC 3.1.4.4). Catalysed by phospholipase D1/2: 101206113, 101206396, 101207900, 101208016, 101211856, 101213442, 101215246, 101217251, 101218942, 101220522; phospholipase D3/4: 101213538.
* Phosphatidate <=> CDP-diacylglycerol. CTP + Phosphatidate <=> Diphosphate + CDP-diacylglycerol (R01799, EC 2.7.7.41). Catalysed by phosphatidate cytidylyltransferase: 101204532, 101205782, 101213706.
* Phosphatidylcholine <=> Phosphatidate. Phosphatidylcholine + H2O <=> Phosphatidate + Choline (R01310, EC 3.1.4.4). Catalysed by phospholipase D1/2: 101206113, 101206396, 101207900, 101208016, 101211856, 101213442, 101215246, 101217251, 101218942, 101220522; phospholipase D3/4: 101213538.
* Phosphatidate <=> 1-Acyl-sn-glycerol 3-phosphate. Phosphatidate + CoA <=> 1-Acyl-sn-glycerol 3-phosphate + Acyl-CoA (R02241, EC 2.3.1.51). Catalysed by 1-acyl-sn-glycerol-3-phosphate acyltransferase: 101204879, 101205213; lysocardiolipin and lysophospholipid acyltransferase: 101216983, 101220795; lysophospholipid acyltransferase: 101209553; lysophosphatidic acid acyltransferase / lysophosphatidylinositol acyltransferase: 101206198, 101213581; TAG lipase / steryl ester hydrolase / phospholipase A2 / LPA acyltransferase: 101220288.
* Phosphatidylcholine <=> 1,2-Diacyl-sn-glycerol. Phosphatidylcholine + H2O <=> 1,2-Diacyl-sn-glycerol + Choline phosphate (R01312, EC 3.1.4.3). Catalysed by phospholipase C: 101203226, 101211426, 101212856, 101218054.
* 1,2-Diacyl-sn-glycerol <=> Phosphatidate. ATP + 1,2-Diacyl-sn-glycerol <=> ADP + Phosphatidate (R02240, EC 2.7.1.107). Catalysed by diacylglycerol kinase (ATP): 101208743, 101210099, 101217776, 101219598, 101221520.
* Links 1,2-Diacyl-sn-glycerol and Triacylglycerol. Phospholipid + 1,2-Diacyl-sn-glycerol <=> Lysophospholipid + Triacylglycerol (R05333, EC 2.3.1.158). Catalysed by phospholipid:diacylglycerol acyltransferase: 101215610, 101222563.
* Links Triacylglycerol and 1,2-Diacyl-sn-glycerol. Triacylglycerol + CoA <=> 1,2-Diacyl-sn-glycerol + Acyl-CoA (R02251, EC 2.3.1.20). Catalysed by diacylglycerol O-acyltransferase 1: 101213517; diacylglycerol O-acyltransferase 2, plant: 101206462, 116401646, 116405931; diacylglycerol O-acyltransferase 3, plant: 101205287; diacylglycerol/phytol O-acyltransferase: 101204808, 101218131.
* Links 1,2-Diacyl-sn-glycerol and Sulfoquinovosyldiacylglycerol. UDP-6-sulfoquinovose + 1,2-Diacyl-sn-glycerol <=> Sulfoquinovosyldiacylglycerol + UDP (R06867). Catalysed by sulfoquinovosyltransferase: 101214624.
* Phosphatidylcholine <=> (9Z,12Z,15Z)-Octadecatrienoic acid. Phosphatidylcholine + H2O <=> 1-Acyl-sn-glycero-3-phosphocholine + (9Z,12Z,15Z)-Octadecatrienoic acid (R07859, EC 3.1.1.4). Catalysed by secretory phospholipase A2: 101203184; TAG lipase / steryl ester hydrolase / phospholipase A2 / LPA acyltransferase: 101220288.
* Phosphatidylcholine <=> (9Z,12Z,15Z)-Octadecatrienoic acid. Phosphatidylcholine + H2O <=> 2-Acyl-sn-glycero-3-phosphocholine + (9Z,12Z,15Z)-Octadecatrienoic acid (R07860, EC 3.1.1.32). Catalysed by phospholipase A1: 101220804; phospholipase A1: 101218290, 101219898.
* Phosphatidylethanolamine <=> 1,2-Diacyl-sn-glycerol. Phosphatidylethanolamine + H2O <=> 1,2-Diacyl-sn-glycerol + Ethanolamine phosphate (R02052, EC 3.1.4.3, 3.1.4.62). Catalysed by phospholipase C: 101203226, 101211426, 101212856, 101218054; ceramide phosphoethanolamine synthase / phosphatidylethanolamine phospholipase C: 101212659, 101219155.
* Phosphatidyl-N-methylethanolamine <=> Phosphatidyl-N-dimethylethanolamine. S-Adenosyl-L-methionine + Phosphatidyl-N-methylethanolamine <=> S-Adenosyl-L-homocysteine + Phosphatidyl-N-dimethylethanolamine (R03424, EC 2.1.1.71). Catalysed by phosphatidyl-N-methylethanolamine N-methyltransferase: 101218126.
* Phosphatidyl-N-dimethylethanolamine <=> Phosphatidylcholine. S-Adenosyl-L-methionine + Phosphatidyl-N-dimethylethanolamine <=> S-Adenosyl-L-homocysteine + Phosphatidylcholine (R01320, EC 2.1.1.71). Catalysed by phosphatidyl-N-methylethanolamine N-methyltransferase: 101218126.
* Phosphatidylethanolamine <=> 1,2-Diacyl-sn-glycerol. CDP-ethanolamine + 1,2-Diacyl-sn-glycerol <=> CMP + Phosphatidylethanolamine (R02057, EC 2.7.8.1). Catalysed by ethanolaminephosphotransferase: 101205809, 101207886, 101220610.
* Phosphatidylserine <=> Phosphatidylethanolamine. Phosphatidylethanolamine + L-Serine <=> Phosphatidylserine + Ethanolamine (R07376, EC 2.7.8.29). Catalysed by phosphatidylserine synthase 2: 101205141, 101208533.
* ADP <=> ATP. ATP + NDP <=> ADP + Nucleoside triphosphate (R00331, EC 2.7.4.6). Catalysed by nucleoside-diphosphate kinase: 101210301, 101212831, 101217169.
* L-Ornithine <=> L-Glutamate 5-semialdehyde. L-Ornithine + 2-Oxoglutarate <=> L-Glutamate 5-semialdehyde + L-Glutamate (R00667, EC 2.6.1.13). Catalysed by ornithine--oxo-acid transaminase: 101206436.
* L-Glutamate 5-semialdehyde <=> L-Glutamyl 5-phosphate. L-Glutamate 5-semialdehyde + Orthophosphate + NADP+ <=> L-Glutamyl 5-phosphate + NADPH + H+ (R03313, EC 1.2.1.41). Catalysed by delta-1-pyrroline-5-carboxylate synthetase: 101210588, 101222070.
* N-Acetyl-L-glutamate 5-semialdehyde <=> N-Acetyl-L-glutamate 5-phosphate. N-Acetyl-L-glutamate 5-semialdehyde + Orthophosphate + NADP+ <=> N-Acetyl-L-glutamate 5-phosphate + NADPH + H+ (R03443, EC 1.2.1.38). Catalysed by N-acetyl-gamma-glutamyl-phosphate reductase: 101213242.
* L-Ornithine <=> Putrescine. L-Ornithine <=> Putrescine + CO2 (R00670, EC 4.1.1.17). Catalysed by ornithine decarboxylase: 101212960.
* N-Methylputrescine <=> 1-Methylpyrrolinium. N-Methylputrescine + Oxygen + H+ <=> 1-Methylpyrrolinium + Hydrogen peroxide + Ammonia (R04027, EC 1.4.3.21). Catalysed by primary-amine oxidase: 101204200, 101210998, 101212818, 101213059, 101221992, 101222232, 101222468.
* S-Adenosylmethioninamine + Putrescine <=> Spermidine. S-Adenosylmethioninamine + Putrescine <=> 5'-Methylthioadenosine + Spermidine (R01920, EC 2.5.1.16). Catalysed by spermidine synthase: 101210007, 101212743, 101213410, 101221659, 101222254.
* sn-Glycerol 3-phosphate <=> Glycerone phosphate. sn-Glycerol 3-phosphate + NAD+ <=> Glycerone phosphate + NADH + H+ (R00842, EC 1.1.1.8). Catalysed by glycerol-3-phosphate dehydrogenase (NAD+): 101203567, 101217526, 101218307, 101221307.
* sn-Glycerol 3-phosphate <=> Glycerone phosphate. sn-Glycerol 3-phosphate + FAD <=> Glycerone phosphate + FADH2 (R00848, EC 1.1.5.3). Catalysed by glycerol-3-phosphate dehydrogenase: 101210759.
* sn-Glycerol 3-phosphate <=> 1-Acyl-sn-glycerol 3-phosphate. sn-Glycerol 3-phosphate + Acyl-CoA <=> 1-Acyl-sn-glycerol 3-phosphate + CoA (R00851, EC 2.3.1.15). Catalysed by glycerol-3-phosphate O-acyltransferase 3/4: 101211796; glycerol-3-phosphate acyltransferase: 101205124, 101214551, 101214865, 101218362, 101221758.
* sn-Glycerol 3-phosphate <=> 2-Acyl-sn-glycerol 3-phosphate. sn-Glycerol 3-phosphate + Acyl-CoA <=> 2-Acyl-sn-glycerol 3-phosphate + CoA (R06872, EC 2.3.1.198). Catalysed by glycerol-3-phosphate acyltransferase: 101205124, 101214551, 101214865, 101218362, 101221758.
* D-Ribulose 5-phosphate <=> D-Xylulose 5-phosphate (R01529, EC 5.1.3.1). Catalysed by ribulose-phosphate 3-epimerase: 101209273, 101219871.
* 4-Hydroxy-3-polyprenylbenzoate <=> 3,4-Dihydroxy-5-polyprenylbenzoate. 4-Hydroxy-3-polyprenylbenzoate + 2 Reduced [2Fe-2S] ferredoxin + Oxygen + 2 H+ <=> 3,4-Dihydroxy-5-polyprenylbenzoate + 2 Oxidized [2Fe-2S] ferredoxin + H2O (R08770, EC 1.14.15.45). Catalysed by 4-hydroxy-3-polyprenylbenzoate 5-hydroxylase / 2-methoxy-6-polyprenylphenol 4-hydroxylase: 101214174.
* 3,4-Dihydroxy-5-polyprenylbenzoate <=> 3-Methoxy-4-hydroxy-5-polyprenylbenzoate. 3,4-Dihydroxy-5-polyprenylbenzoate + S-Adenosyl-L-methionine <=> 3-Methoxy-4-hydroxy-5-polyprenylbenzoate + S-Adenosyl-L-homocysteine (R08771, EC 2.1.1.114). Catalysed by polyprenyldihydroxybenzoate methyltransferase / 3-demethylubiquinol 3-O-methyltransferase: 101220123.
* 3-Methoxy-4-hydroxy-5-polyprenylbenzoate <=> 2-Polyprenyl-6-methoxyphenol. 3-Methoxy-4-hydroxy-5-polyprenylbenzoate <=> 2-Polyprenyl-6-methoxyphenol + CO2 (R08772, EC 4.1.1.130). Catalysed by 4-hydroxy-3-methoxy-5-polyprenylbenzoate decarboxylase: 101219650.
* 2-Polyprenyl-6-methoxyphenol <=> 2-Polyprenyl-6-methoxy-1,4-benzoquinone. 2-Polyprenyl-6-methoxyphenol + Oxygen <=> 2-Polyprenyl-6-methoxy-1,4-benzoquinone + H2O (R08773, EC 1.14.13.-). Catalysed by 4-hydroxy-3-polyprenylbenzoate 5-hydroxylase / 2-methoxy-6-polyprenylphenol 4-hydroxylase: 101214174.
* 2-Polyprenyl-6-methoxy-1,4-benzoquinone <=> 2-Polyprenyl-3-methyl-6-methoxy-1,4-benzoquinone. 2-Polyprenyl-6-methoxy-1,4-benzoquinone + S-Adenosyl-L-methionine <=> 2-Polyprenyl-3-methyl-6-methoxy-1,4-benzoquinone + S-Adenosyl-L-homocysteine (R08774). Catalysed by 2-methoxy-6-polyprenyl-1,4-benzoquinol methylase: 101222437.
* 2-Polyprenyl-3-methyl-5-hydroxy-6-methoxy-1,4-benzoquinone <=> Ubiquinone. 2-Polyprenyl-3-methyl-5-hydroxy-6-methoxy-1,4-benzoquinone + S-Adenosyl-L-methionine <=> Ubiquinone + S-Adenosyl-L-homocysteine (R08781, EC 2.1.1.64). Catalysed by polyprenyldihydroxybenzoate methyltransferase / 3-demethylubiquinol 3-O-methyltransferase: 101220123.
* D-Fructose 6-phosphate <=> D-Fructose 1,6-bisphosphate. ATP + D-Fructose 6-phosphate <=> ADP + D-Fructose 1,6-bisphosphate (R00756, EC 2.7.1.11). Catalysed by 6-phosphofructokinase 1: 101202739, 101204973, 101211230, 101219465, 101220466, 101220704.
* D-Fructose 1,6-bisphosphate <=> Glycerone phosphate + D-Glyceraldehyde 3-phosphate (R01068, EC 4.1.2.13). Catalysed by fructose-bisphosphate aldolase, class I: 101204323, 101209044, 101209429, 101218080, 101219476.
* D-Glyceraldehyde 3-phosphate <=> Glycerone phosphate (R01015, EC 5.3.1.1). Catalysed by triosephosphate isomerase (TIM): 101202773, 101213372, 101218311.
* D-Glyceraldehyde 3-phosphate <=> 3-Phospho-D-glyceroyl phosphate. D-Glyceraldehyde 3-phosphate + Orthophosphate + NAD+ <=> 3-Phospho-D-glyceroyl phosphate + NADH + H+ (R01061, EC 1.2.1.12). Catalysed by glyceraldehyde 3-phosphate dehydrogenase (phosphorylating): 101203472, 101213074, 101213319, 101214545, 101215988.
* D-Glyceraldehyde 3-phosphate + D-Fructose 6-phosphate <=> D-Erythrose 4-phosphate + D-Xylulose 5-phosphate. D-Fructose 6-phosphate + D-Glyceraldehyde 3-phosphate <=> D-Erythrose 4-phosphate + D-Xylulose 5-phosphate (R01067, EC 2.2.1.1). Catalysed by transketolase: 101206943, TK (101215805).
* D-Glyceraldehyde 3-phosphate + Sedoheptulose 7-phosphate <=> D-Xylulose 5-phosphate + D-Ribose 5-phosphate. Sedoheptulose 7-phosphate + D-Glyceraldehyde 3-phosphate <=> D-Ribose 5-phosphate + D-Xylulose 5-phosphate (R01641, EC 2.2.1.1). Catalysed by transketolase: 101206943, TK.
* D-Ribose 5-phosphate <=> 5-Phospho-alpha-D-ribose 1-diphosphate. ATP + D-Ribose 5-phosphate <=> AMP + 5-Phospho-alpha-D-ribose 1-diphosphate (R01049, EC 2.7.6.1). Catalysed by ribose-phosphate pyrophosphokinase: 101216517, 101223065, 116402806.
* D-Ribose 5-phosphate <=> D-Ribulose 5-phosphate (R01056, EC 5.3.1.6). Catalysed by ribose 5-phosphate isomerase A: 101211316, 101212988, 101214374, 101221375.
* D-Glyceraldehyde 3-phosphate + Sedoheptulose 7-phosphate <=> D-Erythrose 4-phosphate + D-Fructose 6-phosphate. Sedoheptulose 7-phosphate + D-Glyceraldehyde 3-phosphate <=> D-Erythrose 4-phosphate + D-Fructose 6-phosphate (R08575, EC 2.2.1.2). Catalysed by transaldolase: 101205302, 101215470.
* D-Fructose 6-phosphate <=> D-Fructose 1,6-bisphosphate. D-Fructose 1,6-bisphosphate + H2O <=> D-Fructose 6-phosphate + Orthophosphate (R00762, EC 3.1.3.11). Catalysed by fructose-1,6-bisphosphatase I: 101205576, 101206118, 101211447, 101211927.
* D-Fructose 6-phosphate <=> D-Fructose 1,6-bisphosphate. Diphosphate + D-Fructose 6-phosphate <=> Orthophosphate + D-Fructose 1,6-bisphosphate (R00764, EC 2.7.1.90). Catalysed by diphosphate-dependent phosphofructokinase: 101203616, 101208728, 101215219.
* 2-Oxoadipate <=> Glutaryl-CoA. 2-Oxoadipate + CoA + NAD+ <=> Glutaryl-CoA + CO2 + NADH + H+ (R01933, EC 1.2.1.-). Catalysed by dihydrolipoyl dehydrogenase: 101207718, 101209306, 101222823; 2-oxoglutarate dehydrogenase E2 component (dihydrolipoamide succinyltransferase): 101204042.
* L-2-Aminoadipate 6-semialdehyde <=> N6-(L-1,3-Dicarboxypropyl)-L-lysine. N6-(L-1,3-Dicarboxypropyl)-L-lysine + NAD+ + H2O <=> L-Glutamate + L-2-Aminoadipate 6-semialdehyde + NADH + H+ (R02313, EC 1.5.1.9). Catalysed by alpha-aminoadipic semialdehyde synthase: 101214976.
* N6-(L-1,3-Dicarboxypropyl)-L-lysine <=> L-Lysine. N6-(L-1,3-Dicarboxypropyl)-L-lysine + NADP+ + H2O <=> L-Lysine + 2-Oxoglutarate + NADPH + H+ (R00716, EC 1.5.1.8). Catalysed by alpha-aminoadipic semialdehyde synthase: 101214976.
* L-2-Aminoadipate <=> L-2-Aminoadipate 6-semialdehyde. L-2-Aminoadipate 6-semialdehyde + NAD+ + H2O <=> L-2-Aminoadipate + NADH + H+ (R03102, EC 1.2.1.31). Catalysed by aldehyde dehydrogenase family 7 member A1: 101205436.
* L-2-Aminoadipate <=> L-2-Aminoadipate 6-semialdehyde. L-2-Aminoadipate 6-semialdehyde + NADP+ + H2O <=> L-2-Aminoadipate + NADPH + H+ (R03103, EC 1.2.1.31). Catalysed by aldehyde dehydrogenase family 7 member A1: 101205436.
* Indole <=> L-Tryptophan. L-Serine + Indole <=> L-Tryptophan + H2O (R00674, EC 4.2.1.20). Catalysed by tryptophan synthase alpha chain: 101220215, 101222321; tryptophan synthase beta chain: 101208895, 101218187, 101220286; tryptophan synthase beta chain: 101219640, 101219882.
* S-Adenosyl-L-methionine <=> S-Adenosylmethioninamine. S-Adenosyl-L-methionine + H+ <=> S-Adenosylmethioninamine + CO2 (R00178, EC 4.1.1.50). Catalysed by S-adenosylmethionine decarboxylase: 101207514, 101213486, 101215844, 101216328.
* Gibberellin A9 <=> Gibberellin A51. Gibberellin A9 + 2-Oxoglutarate + Oxygen <=> Gibberellin A51 + Succinate + CO2 (R06337, EC 1.14.11.13). Catalysed by gibberellin 2beta-dioxygenase: 101205466, 101214915, 101215016, 101215638, 101215820, 101217885, 101220719, 101220829.
* Gibberellin A51 <=> Gibberellin A51-catabolite (R06343, EC 1.14.11.13). Catalysed by gibberellin 2beta-dioxygenase: 101205466, 101214915, 101215016, 101215638, 101215820, 101217885, 101220719, 101220829.
* L-Arginine <=> Urea + L-Ornithine. L-Arginine + H2O <=> L-Ornithine + Urea (R00551, EC 3.5.3.1). Catalysed by arginase: 101207674.
* L-Arginine <=> Agmatine. L-Arginine <=> Agmatine + CO2 (R00566, EC 4.1.1.19). Catalysed by arginine decarboxylase: ADC (101204085).
* Agmatine <=> N-Carbamoylputrescine. Agmatine + H2O <=> N-Carbamoylputrescine + Ammonia (R01416, EC 3.5.3.12). Catalysed by agmatine deiminase: 101210752.
* Isocitrate <=> 2-Oxoglutarate. Isocitrate + NAD+ <=> 2-Oxoglutarate + CO2 + NADH + H+ (R00709, EC 1.1.1.41). Catalysed by isocitrate dehydrogenase (NAD+): 101213909, 101214612, 101219331.
* Isocitrate <=> Oxalosuccinate. Isocitrate + NADP+ <=> Oxalosuccinate + NADPH + H+ (R01899, EC 1.1.1.42). Catalysed by isocitrate dehydrogenase: 101202770, IDH (101211294).
* Oxalosuccinate <=> 2-Oxoglutarate. Oxalosuccinate <=> 2-Oxoglutarate + CO2 (R00268, EC 1.1.1.42). Catalysed by isocitrate dehydrogenase: 101202770, IDH.
* (S)-Malate <=> Fumarate. (S)-Malate <=> Fumarate + H2O (R01082, EC 4.2.1.2). Catalysed by fumarate hydratase, class II: 101203115.
* D-Glucose 1-phosphate <=> ADP-glucose. ADP-glucose + H2O <=> AMP + D-Glucose 1-phosphate (R00951, EC 3.6.1.21). Catalysed by ADP-sugar diphosphatase: 101208090.
* D-Glucose 1-phosphate <=> alpha-D-Glucose 6-phosphate (R00959, EC 5.4.2.2). Catalysed by phosphoglucomutase: 101209451, 101218883.
* alpha-D-Glucose 6-phosphate <=> beta-D-Glucose 6-phosphate (R02739, EC 5.1.3.15, 5.3.1.9). Catalysed by glucose-6-phosphate 1-epimerase: 101205699, 101207518, 101210696, 101213965, 101220852; glucose-6-phosphate isomerase: 101217944, 101222586.
* beta-D-Glucose 6-phosphate <=> D-Glucono-1,5-lactone 6-phosphate. beta-D-Glucose 6-phosphate + NADP+ <=> D-Glucono-1,5-lactone 6-phosphate + NADPH + H+ (R02736, EC 1.1.1.363, 1.1.1.49). Catalysed by glucose-6-phosphate 1-dehydrogenase: 101203574, 101206809, 101221775.
* D-Glucono-1,5-lactone 6-phosphate <=> 6-Phospho-D-gluconate. D-Glucono-1,5-lactone 6-phosphate + H2O <=> 6-Phospho-D-gluconate (R02035, EC 3.1.1.31). Catalysed by 6-phosphogluconolactonase: 101206872, 101208410, 101210739.
* 6-Phospho-D-gluconate <=> D-Ribulose 5-phosphate. 6-Phospho-D-gluconate + NADP+ <=> D-Ribulose 5-phosphate + CO2 + NADPH + H+ (R01528, EC 1.1.1.44). Catalysed by 6-phosphogluconate dehydrogenase: 6PGDH (101206171), 101209197.
* 6-Phospho-D-gluconate <=> D-Ribulose 5-phosphate. 6-Phospho-D-gluconate + NAD+ <=> D-Ribulose 5-phosphate + CO2 + NADH + H+ (R10221, EC 1.1.1.343). Catalysed by 6-phosphogluconate dehydrogenase: 6PGDH, 101209197.
* beta-D-Glucose 6-phosphate <=> D-Glucono-1,5-lactone 6-phosphate. beta-D-Glucose 6-phosphate + NAD+ <=> D-Glucono-1,5-lactone 6-phosphate + NADH + H+ (R10907, EC 1.1.1.363). Catalysed by glucose-6-phosphate 1-dehydrogenase: 101203574, 101206809, 101221775.
* alpha-D-Glucose 6-phosphate <=> beta-D-Fructose 6-phosphate (R02740, EC 5.3.1.9). Catalysed by glucose-6-phosphate isomerase: 101217944, 101222586.
* alpha-D-Glucose 6-phosphate <=> D-Fructose 6-phosphate (R13199, EC 5.3.1.9). Catalysed by glucose-6-phosphate isomerase: 101217944, 101222586.
* D-Glucose 1-phosphate <=> D-Glucose 6-phosphate (R08639, EC 5.4.2.2). Catalysed by phosphoglucomutase: 101209451, 101218883.
* D-Glucose 6-phosphate <=> D-Glucose. ATP + D-Glucose <=> ADP + D-Glucose 6-phosphate (R00299, EC 2.7.1.1). Catalysed by hexokinase: 101208701, 101215511, 101216058, 101218300, 101219491, 101221598.
* D-Gluconic acid <=> 6-Phospho-D-gluconate. ATP + D-Gluconic acid <=> ADP + 6-Phospho-D-gluconate (R01737, EC 2.7.1.12). Catalysed by gluconokinase: 101216892.
* D-Glucose 6-phosphate <=> D-Fructose 6-phosphate (R00771, EC 5.3.1.9). Catalysed by glucose-6-phosphate isomerase: 101217944, 101222586.
* D-Glucose 6-phosphate <=> 1D-myo-Inositol 3-phosphate (R07324, EC 5.5.1.4). Catalysed by myo-inositol-1-phosphate synthase: 101207441, 101211833, 116403566.
* 1D-myo-Inositol 3-phosphate <=> myo-Inositol. 1D-myo-Inositol 3-phosphate + H2O <=> myo-Inositol + Orthophosphate (R01187, EC 3.1.3.25). Catalysed by myo-inositol-1(or 4)-monophosphatase: 101218450; inositol-phosphate phosphatase / L-galactose 1-phosphate phosphatase: 101206261, 101217972; inositol-phosphate phosphatase / L-galactose 1-phosphate phosphatase / histidinol-phosphatase: 101205614.
* 1D-myo-Inositol 3-phosphate <=> myo-Inositol. ATP + myo-Inositol <=> ADP + 1D-myo-Inositol 3-phosphate (R07279, EC 2.7.1.64). Catalysed by 1D-myo-inositol 3-kinase: 101209785.
* Starch <=> D-Glucose 1-phosphate. Starch + Orthophosphate <=> Amylose + D-Glucose 1-phosphate (R02111, EC 2.4.1.1). Catalysed by glycogen phosphorylase: 101209204, 101213300, 101221746, 101221832; 4-alpha-glucanotransferase: 101208819, 101216247.
* Starch <=> Maltose + Dextrin. Starch <=> Dextrin + Maltose (R02112, EC 3.2.1.1, 3.2.1.2). Catalysed by alpha-amylase: 101202976, 101217339, 101219341; beta-amylase: 101203224, 101212987, 101213455, 101216744, 101217041, 101221739, 101222005.
* Maltodextrin <=> Maltose. Maltodextrin + H2O <=> Maltose (R11262, EC 3.2.1.1, 3.2.1.2). Catalysed by alpha-amylase: 101202976, 101217339, 101219341; beta-amylase: 101203224, 101212987, 101213455, 101216744, 101217041, 101221739, 101222005.
* alpha,alpha-Trehalose <=> D-Glucose. alpha,alpha-Trehalose + H2O <=> 2 D-Glucose (R00010, EC 3.2.1.28). Catalysed by alpha,alpha-trehalase: 101208719.
* Naringenin <=> Eriodictyol. Naringenin + [Reduced NADPH---hemoprotein reductase] + Oxygen <=> Eriodictyol + [Oxidized NADPH---hemoprotein reductase] + H2O (R02442, EC 1.14.14.82). Catalysed by flavonoid 3'-monooxygenase: 101207160.
* Eriodictyol <=> Taxifolin. Eriodictyol + 2-Oxoglutarate + Oxygen <=> Taxifolin + Succinate + CO2 (R03640, EC 1.14.11.9). Catalysed by naringenin 3-dioxygenase: 101206443, 101215613.
* Taxifolin <=> Quercetin. Taxifolin + 2-Oxoglutarate + Oxygen <=> Quercetin + Succinate + CO2 + H2O (R02160, EC 1.14.20.6). Catalysed by flavonol synthase: 101219245.
* Isoquercitrin <=> Quercetin 3-O-beta-D-glucosyl-(1->2)-beta-D-glucoside. Isoquercitrin + UDP-glucose <=> Quercetin 3-O-beta-D-glucosyl-(1->2)-beta-D-glucoside + UDP (R06812, EC 2.4.1.239). Catalysed by flavonol-3-O-glucoside/galactoside glucosyltransferase: 101206779, 101207016, 101207255, 101209211.
* Dihydromyricetin <=> Myricetin. Dihydromyricetin + 2-Oxoglutarate + Oxygen <=> Myricetin + Succinate + CO2 + H2O (R06539, EC 1.14.20.6). Catalysed by flavonol synthase: 101219245.
* Pentahydroxyflavanone <=> Dihydromyricetin. Pentahydroxyflavanone + 2-Oxoglutarate + Oxygen <=> Dihydromyricetin + Succinate + CO2 (R05039, EC 1.14.11.9). Catalysed by naringenin 3-dioxygenase: 101206443, 101215613.
* Apigenin <=> Luteolin. Apigenin + [Reduced NADPH---hemoprotein reductase] + Oxygen <=> Luteolin + [Oxidized NADPH---hemoprotein reductase] + H2O (R06537, EC 1.14.14.82). Catalysed by flavonoid 3'-monooxygenase: 101207160.
* Succinate <=> Succinyl-CoA. GTP + Succinate + CoA <=> GDP + Orthophosphate + Succinyl-CoA (R00432, EC 6.2.1.4). Catalysed by succinyl-CoA synthetase alpha subunit: 101206269; succinyl-CoA synthetase beta subunit: 101205496.
* Succinate <=> Succinyl-CoA. ITP + Succinate + CoA <=> IDP + Orthophosphate + Succinyl-CoA (R00727, EC 6.2.1.4). Catalysed by succinyl-CoA synthetase alpha subunit: 101206269; succinyl-CoA synthetase beta subunit: 101205496.
